small_ecoli (biosustain/incawrapper): Reactions with no subsystem (part 3 of 3)
Organism: Escherichia coli str. K-12 substr. MG1655
253 reactions.

- L-Aspartate + 6 ATP + 2 Flavodoxin reduced + 2 Ammonium + Orotate + alpha-D-Ribose 5-phosphate -> 5 ADP + AMP + dCTP + (S)-Dihydroorotate + 2 flavodoxin semi oxidized + H2O + 4 H+ + 3 Phosphate + Diphosphate in the cytosol. LMPD_98_dctp_c, no gene assigned.
- 2 3-Phospho-D-glycerate + L-Aspartate + 11 ATP + CO2 + 2 Flavodoxin reduced + 2 L-Glutamate + 5 H2O + 3 NAD+ + 2 NADP+ + 3 Ammonium + alpha-D-Ribose 5-phosphate -> 8 ADP + 2 2-Oxoglutarate + 3 AMP + dGTP + 2 flavodoxin semi oxidized + Fumarate + Glycine + 19 H+ + 3 NADH + 2 NADPH + 10 Phosphate + 2 Diphosphate in the cytosol. LMPD_99_dgtp_c, no gene assigned.
- 2 3-Phospho-D-glycerate + L-Aspartate + 12 ATP + CO2 + 2 Flavodoxin reduced + 2 L-Glutamate + 5 H2O + 3 NAD+ + 2 NADP+ + 3 Ammonium + alpha-D-Ribose 5-phosphate -> 10 ADP + 2 2-Oxoglutarate + 2 AMP + dGTP + 2 flavodoxin semi oxidized + Fumarate + Glycine + 19 H+ + 3 NADH + 2 NADPH + 10 Phosphate + 2 Diphosphate in the cytosol. LMPD_100_dgtp_c, no gene assigned.
- 2 3-Phospho-D-glycerate + L-Aspartate + 12 ATP + CO2 + 2 L-Glutamate + 5 H2O + 3 NAD+ + 2 NADP+ + 3 Ammonium + alpha-D-Ribose 5-phosphate + Reduced thioredoxin -> 10 ADP + 2 2-Oxoglutarate + 2 AMP + dGTP + Fumarate + Glycine + 19 H+ + 3 NADH + 2 NADPH + 10 Phosphate + 2 Diphosphate + Oxidized thioredoxin in the cytosol. LMPD_101_dgtp_c, no gene assigned.
- 3 3-Phospho-D-glycerate + 9 ATP + 3 D-Erythrose 4-phosphate + 3 L-Glutamate + 6 H2O + 6 NAD+ + 3 NADPH + 6 Phosphoenolpyruvate -> 3 ADP + 3 2-Oxoglutarate + 6 AMP + Enterochelin + 15 H+ + 6 NADH + 3 NADP+ + 15 Phosphate + 6 Diphosphate + 3 Pyruvate in the cytosol. LMPD_107_enter_c, no gene assigned.
- 4 3-Phospho-D-glycerate + 3 L-Aspartate + 21 ATP + 2 CO2 + 2 3,4-dihydroxy-2-butanone 4-phosphate + 4 L-Glutamate + 11 H2O + 5 NAD+ + 3 NADP+ + 4 Ammonium + 2 alpha-D-Ribose 5-phosphate -> 15 ADP + 4 2-Oxoglutarate + 6 AMP + FAD + Formate + 3 Fumarate + 2 Glycine + 39 H+ + 5 NADH + 3 NADPH + 23 Phosphate + 5 Diphosphate in the cytosol. LMPD_110_fad_c, no gene assigned.
- 4 3-Phospho-D-glycerate + 3 L-Aspartate + 23 ATP + 2 CO2 + 2 3,4-dihydroxy-2-butanone 4-phosphate + 4 L-Glutamate + 11 H2O + 5 NAD+ + 3 NADP+ + 4 Ammonium + 2 alpha-D-Ribose 5-phosphate -> 19 ADP + 4 2-Oxoglutarate + 4 AMP + FAD + Formate + 3 Fumarate + 2 Glycine + 39 H+ + 5 NADH + 3 NADPH + 23 Phosphate + 5 Diphosphate in the cytosol. LMPD_111_fad_c, no gene assigned.
- 2 3-Phospho-D-glycerate + 2 L-Aspartate + 8 ATP + CO2 + 2 L-Glutamate + 4 H2O + 2 NAD+ + 2 NADP+ + 2 Ammonium + alpha-D-Ribose 5-phosphate -> 6 ADP + 2 2-Oxoglutarate + 3 AMP + 2 Fumarate + Glycine + 18 H+ + 2 NADH + 2 NADPH + 10 Phosphate + Diphosphate in the cytosol. LMPD_112_GAM_c, no gene assigned.
- 2 3-Phospho-D-glycerate + 2 L-Aspartate + 9 ATP + CO2 + 2 L-Glutamate + 4 H2O + 2 NAD+ + 2 NADP+ + 2 Ammonium + alpha-D-Ribose 5-phosphate -> 8 ADP + 2 2-Oxoglutarate + 2 AMP + 2 Fumarate + Glycine + 18 H+ + 2 NADH + 2 NADPH + 10 Phosphate + Diphosphate in the cytosol. LMPD_113_GAM_c, no gene assigned.
- ATP + L-Glutamate + Ammonium -> ADP + L-Glutamine + H+ + Phosphate in the cytosol. LMPD_116_gln-L_c, no gene assigned.
- L-Aspartate + 2 ATP + H2O + H+ + 2 NADPH -> Acetaldehyde + 2 ADP + Glycine + 2 NADP+ + 2 Phosphate in the cytosol. LMPD_117_gly_c, no gene assigned.
- 2 3-Phospho-D-glycerate + Acetyl-CoA + 4 ATP + 3 L-Glutamate + 2 H2O + 2 NAD+ + 2 NADPH + Sulfate + Reduced thioredoxin -> Acetate + 2 ADP + 2 2-Oxoglutarate + 2 AMP + CoA + Formate + Reduced glutathione + 6 H+ + 2 NADH + 2 NADP+ + 6 Phosphate + Diphosphate + Oxidized thioredoxin in the cytosol. LMPD_118_gthrd_c, no gene assigned.
- 2 3-Phospho-D-glycerate + Acetyl-CoA + 5 ATP + 3 L-Glutamate + 2 H2O + 2 NAD+ + 2 NADPH + Sulfate + Reduced thioredoxin -> Acetate + 4 ADP + 2 2-Oxoglutarate + AMP + CoA + Formate + Reduced glutathione + 6 H+ + 2 NADH + 2 NADP+ + 6 Phosphate + Diphosphate + Oxidized thioredoxin in the cytosol. LMPD_119_gthrd_c, no gene assigned.
- 2 3-Phospho-D-glycerate + L-Aspartate + 11 ATP + CO2 + 2 L-Glutamate + 6 H2O + 3 NAD+ + 2 NADP+ + 3 Ammonium + alpha-D-Ribose 5-phosphate -> 8 ADP + 2 2-Oxoglutarate + 3 AMP + Fumarate + Glycine + GTP + 19 H+ + 3 NADH + 2 NADPH + 10 Phosphate + 2 Diphosphate in the cytosol. LMPD_120_gtp_c, no gene assigned.
- 2 3-Phospho-D-glycerate + L-Aspartate + 12 ATP + CO2 + 2 L-Glutamate + 6 H2O + 3 NAD+ + 2 NADP+ + 3 Ammonium + alpha-D-Ribose 5-phosphate -> 10 ADP + 2 2-Oxoglutarate + 2 AMP + Fumarate + Glycine + GTP + 19 H+ + 3 NADH + 2 NADPH + 10 Phosphate + 2 Diphosphate in the cytosol. LMPD_121_gtp_c, no gene assigned.
- 4 3-Phospho-D-glycerate + 8 Acetyl-CoA + 13 ATP + 2 Fe2+ + 4 L-Glutamate + 2 H2O + 4 H+ + 4 NADH + 12 NADPH + 2 alpha-D-Ribose 5-phosphate + 4 Sulfate + 4 Reduced thioredoxin -> [2Fe-2S] iron-sulfur cluster + 2 5'-deoxyribose + 4 Acetate + 4 2-Oxoglutarate + 4 L-Alanine + 13 AMP + 8 CoA + lipoate (protein bound) + 4 NAD+ + 12 NADP+ + 14 Phosphate + 9 Diphosphate + 4 Oxidized thioredoxin in the cytosol. LMPD_130_lipopb_c, no gene assigned.
- 4 3-Phospho-D-glycerate + 8 Acetyl-CoA + 17 ATP + 2 Fe2+ + 4 L-Glutamate + 2 H2O + 4 H+ + 4 NADH + 12 NADPH + 2 alpha-D-Ribose 5-phosphate + 4 Sulfate + 4 Reduced thioredoxin -> [2Fe-2S] iron-sulfur cluster + 2 5'-deoxyribose + 4 Acetate + 8 ADP + 4 2-Oxoglutarate + 4 L-Alanine + 9 AMP + 8 CoA + lipoate (protein bound) + 4 NAD+ + 12 NADP+ + 14 Phosphate + 9 Diphosphate + 4 Oxidized thioredoxin in the cytosol. LMPD_131_lipopb_c, no gene assigned.
- 4 3-Phospho-D-glycerate + 8 Acetyl-CoA + 19 ATP + 2 Fe2+ + 4 L-Glutamate + 4 H2O + 2 H+ + 4 NADH + 12 NADPH + 2 alpha-D-Ribose 5-phosphate + 4 Sulfate + 4 Reduced thioredoxin -> [2Fe-2S] iron-sulfur cluster + 2 5'-deoxyribose + 4 Acetate + 10 ADP + 4 2-Oxoglutarate + 4 L-Alanine + 9 AMP + 8 CoA + lipoate (protein bound) + 4 NAD+ + 12 NADP+ + 16 Phosphate + 9 Diphosphate + 4 Oxidized thioredoxin in the cytosol. LMPD_132_lipopb_c, no gene assigned.
- 4 3-Phospho-D-glycerate + 8 Acetyl-CoA + 17 ATP + 2 Fe2+ + 4 L-Glutamate + 2 H2O + 4 H+ + 2 NAD+ + 18 NADPH + 2 alpha-D-Ribose 5-phosphate + 4 Sulfate + 4 Reduced thioredoxin -> [2Fe-2S] iron-sulfur cluster + 2 5'-deoxyribose + 4 Acetate + 8 ADP + 4 2-Oxoglutarate + 4 L-Alanine + 9 AMP + 8 CoA + lipoate (protein bound) + 2 NADH + 18 NADP+ + 14 Phosphate + 9 Diphosphate + 4 Oxidized thioredoxin in the cytosol. LMPD_133_lipopb_c, no gene assigned.
- 2 3-Phospho-D-glycerate + Acetyl-CoA + L-Aspartate + 3 ATP + 2 L-Glutamate + H2O + NAD+ + 5 NADPH + Sulfate + Succinyl-CoA + Reduced thioredoxin -> Acetate + ADP + 2 2-Oxoglutarate + 2 AMP + 2 CoA + Glycine + L-Methionine + NADH + 5 NADP+ + Ammonium + 5 Phosphate + Diphosphate + Pyruvate + Succinate + Oxidized thioredoxin in the cytosol. LMPD_137_met-L_c, no gene assigned.
- 2 3-Phospho-D-glycerate + Acetyl-CoA + L-Aspartate + 4 ATP + 2 L-Glutamate + H2O + NAD+ + 5 NADPH + Sulfate + Succinyl-CoA + Reduced thioredoxin -> Acetate + 3 ADP + 2 2-Oxoglutarate + AMP + 2 CoA + Glycine + L-Methionine + NADH + 5 NADP+ + Ammonium + 5 Phosphate + Diphosphate + Pyruvate + Succinate + Oxidized thioredoxin in the cytosol. LMPD_138_met-L_c, no gene assigned.
- 4 3-Phospho-D-glycerate + 2 Acetyl-CoA + 2 L-Aspartate + 24 ATP + CO2 + 4 L-Glutamate + 6 H2O + Molybdate + 3 NAD+ + 4 NADPH + 5 Ammonium + Orotate + 2 alpha-D-Ribose 5-phosphate + 2 Sulfate + 2 Reduced thioredoxin -> 2 Acetate + 13 ADP + 4 2-Oxoglutarate + 2 L-Alanine + 11 AMP + 2 CoA + (S)-Dihydroorotate + Fumarate + Glycine + 22 H+ + molybdopterin cytosine dinucleotide + 3 NADH + 4 NADP+ + 19 Phosphate + 10 Diphosphate + 2 Oxidized thioredoxin in the cytosol. LMPD_145_mococdp_c, no gene assigned.
- 4 3-Phospho-D-glycerate + 2 Acetyl-CoA + 2 L-Aspartate + 26 ATP + CO2 + 4 L-Glutamate + 8 H2O + Molybdate + 3 NAD+ + 4 NADPH + 5 Ammonium + Orotate + 2 alpha-D-Ribose 5-phosphate + 2 Sulfate + 2 Reduced thioredoxin -> 2 Acetate + 15 ADP + 4 2-Oxoglutarate + 2 L-Alanine + 11 AMP + 2 CoA + (S)-Dihydroorotate + Fumarate + Glycine + 24 H+ + molybdopterin cytosine dinucleotide + 3 NADH + 4 NADP+ + 21 Phosphate + 10 Diphosphate + 2 Oxidized thioredoxin in the cytosol. LMPD_146_mococdp_c, no gene assigned.
- 4 3-Phospho-D-glycerate + 2 Acetyl-CoA + 2 L-Aspartate + 27 ATP + CO2 + 4 L-Glutamate + 6 H2O + Molybdate + 3 NAD+ + 4 NADPH + 5 Ammonium + Orotate + 2 alpha-D-Ribose 5-phosphate + 2 Sulfate + 2 Reduced thioredoxin -> 2 Acetate + 19 ADP + 4 2-Oxoglutarate + 2 L-Alanine + 8 AMP + 2 CoA + (S)-Dihydroorotate + Fumarate + Glycine + 22 H+ + molybdopterin cytosine dinucleotide + 3 NADH + 4 NADP+ + 19 Phosphate + 10 Diphosphate + 2 Oxidized thioredoxin in the cytosol. LMPD_147_mococdp_c, no gene assigned.
- 4 3-Phospho-D-glycerate + 2 Acetyl-CoA + 2 L-Aspartate + 29 ATP + CO2 + 4 L-Glutamate + 8 H2O + Molybdate + 3 NAD+ + 4 NADPH + 5 Ammonium + Orotate + 2 alpha-D-Ribose 5-phosphate + 2 Sulfate + 2 Reduced thioredoxin -> 2 Acetate + 21 ADP + 4 2-Oxoglutarate + 2 L-Alanine + 8 AMP + 2 CoA + (S)-Dihydroorotate + Fumarate + Glycine + 24 H+ + molybdopterin cytosine dinucleotide + 3 NADH + 4 NADP+ + 21 Phosphate + 10 Diphosphate + 2 Oxidized thioredoxin in the cytosol. LMPD_148_mococdp_c, no gene assigned.
- 6 3-Phospho-D-glycerate + 2 Acetyl-CoA + 2 L-Aspartate + 29 ATP + 2 CO2 + 6 L-Glutamate + 12 H2O + Molybdate + 6 NAD+ + 2 NADPH + 6 Ammonium + 2 alpha-D-Ribose 5-phosphate + 2 Sulfate + 2 Reduced thioredoxin -> 2 Acetate + 16 ADP + 6 2-Oxoglutarate + 2 L-Alanine + 13 AMP + 2 CoA + 2 Fumarate + 2 Glycine + 37 H+ + molybdopterin guanine dinucleotide + 6 NADH + 2 NADP+ + 26 Phosphate + 11 Diphosphate + 2 Oxidized thioredoxin in the cytosol. LMPD_151_mocogdp_c, no gene assigned.
- 6 3-Phospho-D-glycerate + 2 Acetyl-CoA + 2 L-Aspartate + 33 ATP + 2 CO2 + 6 L-Glutamate + 12 H2O + Molybdate + 6 NAD+ + 2 NADPH + 6 Ammonium + 2 alpha-D-Ribose 5-phosphate + 2 Sulfate + 2 Reduced thioredoxin -> 2 Acetate + 24 ADP + 6 2-Oxoglutarate + 2 L-Alanine + 9 AMP + 2 CoA + 2 Fumarate + 2 Glycine + 37 H+ + molybdopterin guanine dinucleotide + 6 NADH + 2 NADP+ + 26 Phosphate + 11 Diphosphate + 2 Oxidized thioredoxin in the cytosol. LMPD_152_mocogdp_c, no gene assigned.
- 2 3-Phospho-D-glycerate + 2 L-Aspartate + 11 ATP + Dihydroxyacetone phosphate + 2 L-Glutamate + 2 H2O + Iminoaspartate + NAD+ + 2 NADP+ + 3 Ammonium + 2 alpha-D-Ribose 5-phosphate -> 6 ADP + 2 2-Oxoglutarate + 5 AMP + 2 Fumarate + Glycine + 17 H+ + 2 NADH + 2 NADPH + 11 Phosphate + 4 Diphosphate in the cytosol. LMPD_159_nad_c, no gene assigned.
- 2 3-Phospho-D-glycerate + 2 L-Aspartate + 12 ATP + Dihydroxyacetone phosphate + 2 L-Glutamate + 2 H2O + Iminoaspartate + NAD+ + 2 NADP+ + 3 Ammonium + 2 alpha-D-Ribose 5-phosphate -> 8 ADP + 2 2-Oxoglutarate + 4 AMP + 2 Fumarate + Glycine + 17 H+ + 2 NADH + 2 NADPH + 11 Phosphate + 4 Diphosphate in the cytosol. LMPD_160_nad_c, no gene assigned.
- 3-Phospho-D-glycerate + 16 Acetyl-CoA + 16 ATP + L-Glutamate + Glycerol 3-phosphate + H2O + 13 H+ + 11 NADH + 16 NADPH -> 16 ADP + 2-Oxoglutarate + CO2 + 16 CoA + 11 NAD+ + 16 NADP+ + phosphatidylethanolamine (dihexadecanoyl, n-C16:0) + 15 Phosphate + Diphosphate in the cytosol. LMPD_163_pe160_c, no gene assigned.
- 3-Phospho-D-glycerate + 16 Acetyl-CoA + 16 ATP + L-Glutamate + Glycerol 3-phosphate + H2O + 13 H+ + 13 NADH + 14 NADPH -> 16 ADP + 2-Oxoglutarate + CO2 + 16 CoA + 13 NAD+ + 14 NADP+ + phosphatidylethanolamine (dihexadecanoyl, n-C16:0) + 15 Phosphate + Diphosphate in the cytosol. LMPD_164_pe160_c, no gene assigned.
- 3-Phospho-D-glycerate + 16 Acetyl-CoA + 16 ATP + L-Glutamate + Glycerol 3-phosphate + H2O + 13 H+ + 3 NADH + 24 NADPH -> 16 ADP + 2-Oxoglutarate + CO2 + 16 CoA + 3 NAD+ + 24 NADP+ + phosphatidylethanolamine (dihexadecanoyl, n-C16:0) + 15 Phosphate + Diphosphate in the cytosol. LMPD_165_pe160_c, no gene assigned.
- 3-Phospho-D-glycerate + 16 Acetyl-CoA + 16 ATP + L-Glutamate + Glycerol 3-phosphate + H2O + 13 H+ + 5 NADH + 22 NADPH -> 16 ADP + 2-Oxoglutarate + CO2 + 16 CoA + 5 NAD+ + 22 NADP+ + phosphatidylethanolamine (dihexadecanoyl, n-C16:0) + 15 Phosphate + Diphosphate in the cytosol. LMPD_166_pe160_c, no gene assigned.
- 3-Phospho-D-glycerate + 16 Acetyl-CoA + 16 ATP + L-Glutamate + Glycerol 3-phosphate + H2O + 13 H+ + 7 NADH + 20 NADPH -> 16 ADP + 2-Oxoglutarate + CO2 + 16 CoA + 7 NAD+ + 20 NADP+ + phosphatidylethanolamine (dihexadecanoyl, n-C16:0) + 15 Phosphate + Diphosphate in the cytosol. LMPD_167_pe160_c, no gene assigned.
- 3-Phospho-D-glycerate + 16 Acetyl-CoA + 16 ATP + L-Glutamate + Glycerol 3-phosphate + H2O + 13 H+ + 9 NADH + 18 NADPH -> 16 ADP + 2-Oxoglutarate + CO2 + 16 CoA + 9 NAD+ + 18 NADP+ + phosphatidylethanolamine (dihexadecanoyl, n-C16:0) + 15 Phosphate + Diphosphate in the cytosol. LMPD_168_pe160_c, no gene assigned.
- 3-Phospho-D-glycerate + 16 Acetyl-CoA + 16 ATP + L-Glutamate + Glycerol 3-phosphate + H2O + 13 H+ + NAD+ + 28 NADPH -> 16 ADP + 2-Oxoglutarate + CO2 + 16 CoA + NADH + 28 NADP+ + phosphatidylethanolamine (dihexadecanoyl, n-C16:0) + 15 Phosphate + Diphosphate in the cytosol. LMPD_169_pe160_c, no gene assigned.
- 3-Phospho-D-glycerate + 16 Acetyl-CoA + 16 ATP + L-Glutamate + Glycerol 3-phosphate + H2O + 13 H+ + NADH + 26 NADPH -> 16 ADP + 2-Oxoglutarate + CO2 + 16 CoA + NAD+ + 26 NADP+ + phosphatidylethanolamine (dihexadecanoyl, n-C16:0) + 15 Phosphate + Diphosphate in the cytosol. LMPD_170_pe160_c, no gene assigned.
- 3-Phospho-D-glycerate + 16 Acetyl-CoA + 4 ATP + L-Glutamate + Glycerol 3-phosphate + 27 H+ + 13 NADH + 14 NADPH -> 2 ADP + 2-Oxoglutarate + 2 AMP + CO2 + 16 CoA + 11 H2O + 13 NAD+ + 14 NADP+ + phosphatidylethanolamine (dihexadecanoyl, n-C16:0) + Phosphate + 3 Diphosphate in the cytosol. LMPD_171_pe160_c, no gene assigned.
- 3-Phospho-D-glycerate + 16 Acetyl-CoA + 4 ATP + L-Glutamate + Glycerol 3-phosphate + 27 H+ + 27 NADH -> 2 ADP + 2-Oxoglutarate + 2 AMP + CO2 + 16 CoA + 11 H2O + 27 NAD+ + phosphatidylethanolamine (dihexadecanoyl, n-C16:0) + Phosphate + 3 Diphosphate in the cytosol. LMPD_172_pe160_c, no gene assigned.
- 3-Phospho-D-glycerate + 16 Acetyl-CoA + 16 ATP + L-Glutamate + Glycerol 3-phosphate + H2O + 11 H+ + 11 NADH + 14 NADPH -> 16 ADP + 2-Oxoglutarate + CO2 + 16 CoA + 11 NAD+ + 14 NADP+ + phosphatidylethanolamine (dihexadec-9enoyl, n-C16:1) + 15 Phosphate + Diphosphate in the cytosol. LMPD_173_pe161_c, no gene assigned.
- 3-Phospho-D-glycerate + 16 Acetyl-CoA + 16 ATP + L-Glutamate + Glycerol 3-phosphate + H2O + 11 H+ + 3 NADH + 22 NADPH -> 16 ADP + 2-Oxoglutarate + CO2 + 16 CoA + 3 NAD+ + 22 NADP+ + phosphatidylethanolamine (dihexadec-9enoyl, n-C16:1) + 15 Phosphate + Diphosphate in the cytosol. LMPD_174_pe161_c, no gene assigned.
- 3-Phospho-D-glycerate + 16 Acetyl-CoA + 16 ATP + L-Glutamate + Glycerol 3-phosphate + H2O + 11 H+ + 5 NADH + 20 NADPH -> 16 ADP + 2-Oxoglutarate + CO2 + 16 CoA + 5 NAD+ + 20 NADP+ + phosphatidylethanolamine (dihexadec-9enoyl, n-C16:1) + 15 Phosphate + Diphosphate in the cytosol. LMPD_175_pe161_c, no gene assigned.
- 3-Phospho-D-glycerate + 16 Acetyl-CoA + 16 ATP + L-Glutamate + Glycerol 3-phosphate + H2O + 11 H+ + 7 NADH + 18 NADPH -> 16 ADP + 2-Oxoglutarate + CO2 + 16 CoA + 7 NAD+ + 18 NADP+ + phosphatidylethanolamine (dihexadec-9enoyl, n-C16:1) + 15 Phosphate + Diphosphate in the cytosol. LMPD_176_pe161_c, no gene assigned.
- 3-Phospho-D-glycerate + 16 Acetyl-CoA + 16 ATP + L-Glutamate + Glycerol 3-phosphate + H2O + 11 H+ + 9 NADH + 16 NADPH -> 16 ADP + 2-Oxoglutarate + CO2 + 16 CoA + 9 NAD+ + 16 NADP+ + phosphatidylethanolamine (dihexadec-9enoyl, n-C16:1) + 15 Phosphate + Diphosphate in the cytosol. LMPD_177_pe161_c, no gene assigned.
- 3-Phospho-D-glycerate + 16 Acetyl-CoA + 16 ATP + L-Glutamate + Glycerol 3-phosphate + H2O + 11 H+ + NAD+ + 26 NADPH -> 16 ADP + 2-Oxoglutarate + CO2 + 16 CoA + NADH + 26 NADP+ + phosphatidylethanolamine (dihexadec-9enoyl, n-C16:1) + 15 Phosphate + Diphosphate in the cytosol. LMPD_178_pe161_c, no gene assigned.
- 3-Phospho-D-glycerate + 16 Acetyl-CoA + 16 ATP + L-Glutamate + Glycerol 3-phosphate + H2O + 11 H+ + NADH + 24 NADPH -> 16 ADP + 2-Oxoglutarate + CO2 + 16 CoA + NAD+ + 24 NADP+ + phosphatidylethanolamine (dihexadec-9enoyl, n-C16:1) + 15 Phosphate + Diphosphate in the cytosol. LMPD_179_pe161_c, no gene assigned.
- 3-Phospho-D-glycerate + 18 Acetyl-CoA + 18 ATP + L-Glutamate + Glycerol 3-phosphate + H2O + 13 H+ + 11 NADH + 18 NADPH -> 18 ADP + 2-Oxoglutarate + CO2 + 18 CoA + 11 NAD+ + 18 NADP+ + phosphatidylethanolamine (dioctadec-11-enoyl, n-C18:1) + 17 Phosphate + Diphosphate in the cytosol. LMPD_180_pe181_c, no gene assigned.
- 3-Phospho-D-glycerate + 18 Acetyl-CoA + 18 ATP + L-Glutamate + Glycerol 3-phosphate + H2O + 13 H+ + 13 NADH + 16 NADPH -> 18 ADP + 2-Oxoglutarate + CO2 + 18 CoA + 13 NAD+ + 16 NADP+ + phosphatidylethanolamine (dioctadec-11-enoyl, n-C18:1) + 17 Phosphate + Diphosphate in the cytosol. LMPD_181_pe181_c, no gene assigned.
- 3-Phospho-D-glycerate + 18 Acetyl-CoA + 18 ATP + L-Glutamate + Glycerol 3-phosphate + H2O + 13 H+ + 3 NADH + 26 NADPH -> 18 ADP + 2-Oxoglutarate + CO2 + 18 CoA + 3 NAD+ + 26 NADP+ + phosphatidylethanolamine (dioctadec-11-enoyl, n-C18:1) + 17 Phosphate + Diphosphate in the cytosol. LMPD_182_pe181_c, no gene assigned.
- 3-Phospho-D-glycerate + 18 Acetyl-CoA + 18 ATP + L-Glutamate + Glycerol 3-phosphate + H2O + 13 H+ + 5 NADH + 24 NADPH -> 18 ADP + 2-Oxoglutarate + CO2 + 18 CoA + 5 NAD+ + 24 NADP+ + phosphatidylethanolamine (dioctadec-11-enoyl, n-C18:1) + 17 Phosphate + Diphosphate in the cytosol. LMPD_183_pe181_c, no gene assigned.
- 3-Phospho-D-glycerate + 18 Acetyl-CoA + 18 ATP + L-Glutamate + Glycerol 3-phosphate + H2O + 13 H+ + 7 NADH + 22 NADPH -> 18 ADP + 2-Oxoglutarate + CO2 + 18 CoA + 7 NAD+ + 22 NADP+ + phosphatidylethanolamine (dioctadec-11-enoyl, n-C18:1) + 17 Phosphate + Diphosphate in the cytosol. LMPD_184_pe181_c, no gene assigned.
- 3-Phospho-D-glycerate + 18 Acetyl-CoA + 18 ATP + L-Glutamate + Glycerol 3-phosphate + H2O + 13 H+ + 9 NADH + 20 NADPH -> 18 ADP + 2-Oxoglutarate + CO2 + 18 CoA + 9 NAD+ + 20 NADP+ + phosphatidylethanolamine (dioctadec-11-enoyl, n-C18:1) + 17 Phosphate + Diphosphate in the cytosol. LMPD_185_pe181_c, no gene assigned.
- 3-Phospho-D-glycerate + 18 Acetyl-CoA + 18 ATP + L-Glutamate + Glycerol 3-phosphate + H2O + 13 H+ + NAD+ + 30 NADPH -> 18 ADP + 2-Oxoglutarate + CO2 + 18 CoA + NADH + 30 NADP+ + phosphatidylethanolamine (dioctadec-11-enoyl, n-C18:1) + 17 Phosphate + Diphosphate in the cytosol. LMPD_186_pe181_c, no gene assigned.
- 3-Phospho-D-glycerate + 18 Acetyl-CoA + 18 ATP + L-Glutamate + Glycerol 3-phosphate + H2O + 13 H+ + NADH + 28 NADPH -> 18 ADP + 2-Oxoglutarate + CO2 + 18 CoA + NAD+ + 28 NADP+ + phosphatidylethanolamine (dioctadec-11-enoyl, n-C18:1) + 17 Phosphate + Diphosphate in the cytosol. LMPD_187_pe181_c, no gene assigned.
- 3-Phospho-D-glycerate + 18 Acetyl-CoA + 4 ATP + L-Glutamate + Glycerol 3-phosphate + 27 H+ + 15 NADH + 14 NADPH -> 2 ADP + 2-Oxoglutarate + 2 AMP + CO2 + 18 CoA + 13 H2O + 15 NAD+ + 14 NADP+ + phosphatidylethanolamine (dioctadec-11-enoyl, n-C18:1) + Phosphate + 3 Diphosphate in the cytosol. LMPD_188_pe181_c, no gene assigned.
- 3-Phospho-D-glycerate + 18 Acetyl-CoA + 4 ATP + L-Glutamate + Glycerol 3-phosphate + 27 H+ + 29 NADH -> 2 ADP + 2-Oxoglutarate + 2 AMP + CO2 + 18 CoA + 13 H2O + 29 NAD+ + phosphatidylethanolamine (dioctadec-11-enoyl, n-C18:1) + Phosphate + 3 Diphosphate in the cytosol. LMPD_189_pe181_c, no gene assigned.
- 16 Acetyl-CoA + 16 ATP + 2 Glycerol 3-phosphate + H2O + 13 H+ + 10 NADH + 18 NADPH -> 16 ADP + 16 CoA + 10 NAD+ + 18 NADP+ + Phosphatidylglycerol (dihexadecanoyl, n-C16:0) + 15 Phosphate + Diphosphate in the cytosol. LMPD_190_pg160_c, no gene assigned.
- 16 Acetyl-CoA + 16 ATP + 2 Glycerol 3-phosphate + H2O + 13 H+ + 12 NADH + 16 NADPH -> 16 ADP + 16 CoA + 12 NAD+ + 16 NADP+ + Phosphatidylglycerol (dihexadecanoyl, n-C16:0) + 15 Phosphate + Diphosphate in the cytosol. LMPD_191_pg160_c, no gene assigned.
- 16 Acetyl-CoA + 16 ATP + 2 Glycerol 3-phosphate + H2O + 13 H+ + 14 NADH + 14 NADPH -> 16 ADP + 16 CoA + 14 NAD+ + 14 NADP+ + Phosphatidylglycerol (dihexadecanoyl, n-C16:0) + 15 Phosphate + Diphosphate in the cytosol. LMPD_192_pg160_c, no gene assigned.
- 16 Acetyl-CoA + 16 ATP + 2 Glycerol 3-phosphate + H2O + 13 H+ + 2 NADH + 26 NADPH -> 16 ADP + 16 CoA + 2 NAD+ + 26 NADP+ + Phosphatidylglycerol (dihexadecanoyl, n-C16:0) + 15 Phosphate + Diphosphate in the cytosol. LMPD_193_pg160_c, no gene assigned.
- 16 Acetyl-CoA + 16 ATP + 2 Glycerol 3-phosphate + H2O + 13 H+ + 28 NADPH -> 16 ADP + 16 CoA + 28 NADP+ + Phosphatidylglycerol (dihexadecanoyl, n-C16:0) + 15 Phosphate + Diphosphate in the cytosol. LMPD_194_pg160_c, no gene assigned.
- 16 Acetyl-CoA + 16 ATP + 2 Glycerol 3-phosphate + H2O + 13 H+ + 4 NADH + 24 NADPH -> 16 ADP + 16 CoA + 4 NAD+ + 24 NADP+ + Phosphatidylglycerol (dihexadecanoyl, n-C16:0) + 15 Phosphate + Diphosphate in the cytosol. LMPD_195_pg160_c, no gene assigned.
- 16 Acetyl-CoA + 16 ATP + 2 Glycerol 3-phosphate + H2O + 13 H+ + 6 NADH + 22 NADPH -> 16 ADP + 16 CoA + 6 NAD+ + 22 NADP+ + Phosphatidylglycerol (dihexadecanoyl, n-C16:0) + 15 Phosphate + Diphosphate in the cytosol. LMPD_196_pg160_c, no gene assigned.
- 16 Acetyl-CoA + 16 ATP + 2 Glycerol 3-phosphate + H2O + 13 H+ + 8 NADH + 20 NADPH -> 16 ADP + 16 CoA + 8 NAD+ + 20 NADP+ + Phosphatidylglycerol (dihexadecanoyl, n-C16:0) + 15 Phosphate + Diphosphate in the cytosol. LMPD_197_pg160_c, no gene assigned.
- 16 Acetyl-CoA + 4 ATP + 2 Glycerol 3-phosphate + 27 H+ + 14 NADH + 14 NADPH -> 2 ADP + 2 AMP + 16 CoA + 11 H2O + 14 NAD+ + 14 NADP+ + Phosphatidylglycerol (dihexadecanoyl, n-C16:0) + Phosphate + 3 Diphosphate in the cytosol. LMPD_198_pg160_c, no gene assigned.
- 16 Acetyl-CoA + 4 ATP + 2 Glycerol 3-phosphate + 27 H+ + 28 NADH -> 2 ADP + 2 AMP + 16 CoA + 11 H2O + 28 NAD+ + Phosphatidylglycerol (dihexadecanoyl, n-C16:0) + Phosphate + 3 Diphosphate in the cytosol. LMPD_199_pg160_c, no gene assigned.
- 16 Acetyl-CoA + 16 ATP + 2 Glycerol 3-phosphate + H2O + 11 H+ + 10 NADH + 16 NADPH -> 16 ADP + 16 CoA + 10 NAD+ + 16 NADP+ + Phosphatidylglycerol (dihexadec-9-enoyl, n-C16:1) + 15 Phosphate + Diphosphate in the cytosol. LMPD_200_pg161_c, no gene assigned.
- 16 Acetyl-CoA + 16 ATP + 2 Glycerol 3-phosphate + H2O + 11 H+ + 12 NADH + 14 NADPH -> 16 ADP + 16 CoA + 12 NAD+ + 14 NADP+ + Phosphatidylglycerol (dihexadec-9-enoyl, n-C16:1) + 15 Phosphate + Diphosphate in the cytosol. LMPD_201_pg161_c, no gene assigned.
- 16 Acetyl-CoA + 16 ATP + 2 Glycerol 3-phosphate + H2O + 11 H+ + 2 NADH + 24 NADPH -> 16 ADP + 16 CoA + 2 NAD+ + 24 NADP+ + Phosphatidylglycerol (dihexadec-9-enoyl, n-C16:1) + 15 Phosphate + Diphosphate in the cytosol. LMPD_202_pg161_c, no gene assigned.
- 16 Acetyl-CoA + 16 ATP + 2 Glycerol 3-phosphate + H2O + 11 H+ + 26 NADPH -> 16 ADP + 16 CoA + 26 NADP+ + Phosphatidylglycerol (dihexadec-9-enoyl, n-C16:1) + 15 Phosphate + Diphosphate in the cytosol. LMPD_203_pg161_c, no gene assigned.
- 16 Acetyl-CoA + 16 ATP + 2 Glycerol 3-phosphate + H2O + 11 H+ + 4 NADH + 22 NADPH -> 16 ADP + 16 CoA + 4 NAD+ + 22 NADP+ + Phosphatidylglycerol (dihexadec-9-enoyl, n-C16:1) + 15 Phosphate + Diphosphate in the cytosol. LMPD_204_pg161_c, no gene assigned.
- 16 Acetyl-CoA + 16 ATP + 2 Glycerol 3-phosphate + H2O + 11 H+ + 6 NADH + 20 NADPH -> 16 ADP + 16 CoA + 6 NAD+ + 20 NADP+ + Phosphatidylglycerol (dihexadec-9-enoyl, n-C16:1) + 15 Phosphate + Diphosphate in the cytosol. LMPD_205_pg161_c, no gene assigned.
- 16 Acetyl-CoA + 16 ATP + 2 Glycerol 3-phosphate + H2O + 11 H+ + 8 NADH + 18 NADPH -> 16 ADP + 16 CoA + 8 NAD+ + 18 NADP+ + Phosphatidylglycerol (dihexadec-9-enoyl, n-C16:1) + 15 Phosphate + Diphosphate in the cytosol. LMPD_206_pg161_c, no gene assigned.
- 18 Acetyl-CoA + 18 ATP + 2 Glycerol 3-phosphate + H2O + 13 H+ + 10 NADH + 20 NADPH -> 18 ADP + 18 CoA + 10 NAD+ + 20 NADP+ + Phosphatidylglycerol (dioctadec-11-enoyl, n-C18:1) + 17 Phosphate + Diphosphate in the cytosol. LMPD_207_pg181_c, no gene assigned.
- 18 Acetyl-CoA + 18 ATP + 2 Glycerol 3-phosphate + H2O + 13 H+ + 12 NADH + 18 NADPH -> 18 ADP + 18 CoA + 12 NAD+ + 18 NADP+ + Phosphatidylglycerol (dioctadec-11-enoyl, n-C18:1) + 17 Phosphate + Diphosphate in the cytosol. LMPD_208_pg181_c, no gene assigned.
- 18 Acetyl-CoA + 18 ATP + 2 Glycerol 3-phosphate + H2O + 13 H+ + 14 NADH + 16 NADPH -> 18 ADP + 18 CoA + 14 NAD+ + 16 NADP+ + Phosphatidylglycerol (dioctadec-11-enoyl, n-C18:1) + 17 Phosphate + Diphosphate in the cytosol. LMPD_209_pg181_c, no gene assigned.
- 18 Acetyl-CoA + 18 ATP + 2 Glycerol 3-phosphate + H2O + 13 H+ + 2 NADH + 28 NADPH -> 18 ADP + 18 CoA + 2 NAD+ + 28 NADP+ + Phosphatidylglycerol (dioctadec-11-enoyl, n-C18:1) + 17 Phosphate + Diphosphate in the cytosol. LMPD_210_pg181_c, no gene assigned.
- 18 Acetyl-CoA + 18 ATP + 2 Glycerol 3-phosphate + H2O + 13 H+ + 30 NADPH -> 18 ADP + 18 CoA + 30 NADP+ + Phosphatidylglycerol (dioctadec-11-enoyl, n-C18:1) + 17 Phosphate + Diphosphate in the cytosol. LMPD_211_pg181_c, no gene assigned.
- 18 Acetyl-CoA + 18 ATP + 2 Glycerol 3-phosphate + H2O + 13 H+ + 4 NADH + 26 NADPH -> 18 ADP + 18 CoA + 4 NAD+ + 26 NADP+ + Phosphatidylglycerol (dioctadec-11-enoyl, n-C18:1) + 17 Phosphate + Diphosphate in the cytosol. LMPD_212_pg181_c, no gene assigned.
- 18 Acetyl-CoA + 18 ATP + 2 Glycerol 3-phosphate + H2O + 13 H+ + 6 NADH + 24 NADPH -> 18 ADP + 18 CoA + 6 NAD+ + 24 NADP+ + Phosphatidylglycerol (dioctadec-11-enoyl, n-C18:1) + 17 Phosphate + Diphosphate in the cytosol. LMPD_213_pg181_c, no gene assigned.
- 18 Acetyl-CoA + 18 ATP + 2 Glycerol 3-phosphate + H2O + 13 H+ + 8 NADH + 22 NADPH -> 18 ADP + 18 CoA + 8 NAD+ + 22 NADP+ + Phosphatidylglycerol (dioctadec-11-enoyl, n-C18:1) + 17 Phosphate + Diphosphate in the cytosol. LMPD_214_pg181_c, no gene assigned.
- 18 Acetyl-CoA + 4 ATP + 2 Glycerol 3-phosphate + 27 H+ + 16 NADH + 14 NADPH -> 2 ADP + 2 AMP + 18 CoA + 13 H2O + 16 NAD+ + 14 NADP+ + Phosphatidylglycerol (dioctadec-11-enoyl, n-C18:1) + Phosphate + 3 Diphosphate in the cytosol. LMPD_215_pg181_c, no gene assigned.
- 18 Acetyl-CoA + 4 ATP + 2 Glycerol 3-phosphate + 27 H+ + 30 NADH -> 2 ADP + 2 AMP + 18 CoA + 13 H2O + 30 NAD+ + Phosphatidylglycerol (dioctadec-11-enoyl, n-C18:1) + Phosphate + 3 Diphosphate in the cytosol. LMPD_216_pg181_c, no gene assigned.
- ATP + D-Erythrose 4-phosphate + L-Glutamate + NADPH + 2 Phosphoenolpyruvate -> ADP + 2-Oxoglutarate + CO2 + H2O + 2 H+ + NADP+ + L-Phenylalanine + 4 Phosphate in the cytosol. LMPD_217_phe-L_c, no gene assigned.
- 8 ATP + Fe2+ + 8 L-Glutamate + 16 H+ + 8 NADPH + O2 + Protoporphyrin -> 8 AMP + 6 CO2 + 10 H2O + 8 NADP+ + 4 Ammonium + Protoheme + 8 Diphosphate + Protoporphyrinogen IX in the cytosol. LMPD_218_pheme_c, no gene assigned.
- 12 ATP + Fe2+ + 8 L-Glutamate + 14 H+ + 8 NADPH + Protoporphyrin + 2 alpha-D-Ribose 5-phosphate -> 2 5'-deoxyribose + 12 AMP + 6 CO2 + 4 H2O + 8 NADP+ + 4 Ammonium + Protoheme + 2 Phosphate + 12 Diphosphate + Protoporphyrinogen IX in the cytosol. LMPD_219_pheme_c, no gene assigned.
- ATP + L-Glutamate + H+ + 2 NADPH -> ADP + H2O + 2 NADP+ + Phosphate + L-Proline in the cytosol. LMPD_220_pro-L_c, no gene assigned.
- Acetyl-CoA + ATP + 2 L-Glutamate + H2O + H+ + NADPH -> Acetate + ADP + 2-Oxoglutarate + CO2 + CoA + NADP+ + Phosphate + Putrescine in the cytosol. LMPD_221_ptrc_c, no gene assigned.
- 2 3-Phospho-D-glycerate + L-Aspartate + 11 ATP + CO2 + 2 3,4-dihydroxy-2-butanone 4-phosphate + 2 L-Glutamate + 7 H2O + 3 NAD+ + NADP+ + 2 Ammonium + alpha-D-Ribose 5-phosphate -> 8 ADP + 2 2-Oxoglutarate + 3 AMP + Formate + Fumarate + Glycine + 21 H+ + 3 NADH + NADPH + 13 Phosphate + 3 Diphosphate + Riboflavin in the cytosol. LMPD_235_ribflv_c, no gene assigned.
- 2 3-Phospho-D-glycerate + L-Aspartate + 12 ATP + CO2 + 2 3,4-dihydroxy-2-butanone 4-phosphate + 2 L-Glutamate + 7 H2O + 3 NAD+ + NADP+ + 2 Ammonium + alpha-D-Ribose 5-phosphate -> 10 ADP + 2 2-Oxoglutarate + 2 AMP + Formate + Fumarate + Glycine + 21 H+ + 3 NADH + NADPH + 13 Phosphate + 3 Diphosphate + Riboflavin in the cytosol. LMPD_236_ribflv_c, no gene assigned.
- 3-Phospho-D-glycerate + L-Aspartate + 12 ATP + CO2 + 2 3,4-dihydroxy-2-butanone 4-phosphate + L-Glutamate + 6 H2O + 2 NAD+ + 2 Ammonium + alpha-D-Ribose 5-phosphate -> 9 ADP + 2-Oxoglutarate + 3 AMP + Fumarate + 18 H+ + 2 NADH + 13 Phosphate + 3 Diphosphate + Riboflavin in the cytosol. LMPD_237_ribflv_c, no gene assigned.
- 3-Phospho-D-glycerate + L-Aspartate + 13 ATP + CO2 + 2 3,4-dihydroxy-2-butanone 4-phosphate + L-Glutamate + 6 H2O + 2 NAD+ + 2 Ammonium + alpha-D-Ribose 5-phosphate -> 11 ADP + 2-Oxoglutarate + 2 AMP + Fumarate + 18 H+ + 2 NADH + 13 Phosphate + 3 Diphosphate + Riboflavin in the cytosol. LMPD_238_ribflv_c, no gene assigned.
- 3-Phospho-D-glycerate + L-Glutamate + H2O + NAD+ -> 2-Oxoglutarate + 2 H+ + NADH + Phosphate + L-Serine in the cytosol. LMPD_239_ser-L_c, no gene assigned.
- 2 3-Phospho-D-glycerate [cytosol] + 2 Acetyl-CoA [cytosol] + L-Aspartate [cytosol] + 6 ATP [cytosol] + 4 L-Glutamate [cytosol] + 4 H2O [cytosol] + 2 H+ [cytosol] + NAD+ [cytosol] + 6 NADPH [cytosol] + alpha-D-Ribose 5-phosphate [cytosol] + Sulfate [cytosol] + Succinyl-CoA [cytosol] + Reduced thioredoxin [cytosol] -> 5-Methylthio-D-ribose [periplasm] + 2 Acetate [cytosol] + 2 ADP [cytosol] + 3 2-Oxoglutarate [cytosol] + 4 AMP [cytosol] + 2 CO2 [cytosol] + 3 CoA [cytosol] + Glycine [cytosol] + H+ [periplasm] + NADH [cytosol] + 6 NADP+ [cytosol] + Ammonium [cytosol] + 7 Phosphate [cytosol] + 3 Diphosphate [cytosol] + Pyruvate [cytosol] + Spermidine [cytosol] + Succinate [cytosol] + Oxidized thioredoxin [cytosol]. LMPD_241_spmd_c, no gene assigned.
- 2 3-Phospho-D-glycerate [cytosol] + 2 Acetyl-CoA [cytosol] + L-Aspartate [cytosol] + 7 ATP [cytosol] + 4 L-Glutamate [cytosol] + 4 H2O [cytosol] + 2 H+ [cytosol] + NAD+ [cytosol] + 6 NADPH [cytosol] + alpha-D-Ribose 5-phosphate [cytosol] + Sulfate [cytosol] + Succinyl-CoA [cytosol] + Reduced thioredoxin [cytosol] -> 5-Methylthio-D-ribose [periplasm] + 2 Acetate [cytosol] + 4 ADP [cytosol] + 3 2-Oxoglutarate [cytosol] + 3 AMP [cytosol] + 2 CO2 [cytosol] + 3 CoA [cytosol] + Glycine [cytosol] + H+ [periplasm] + NADH [cytosol] + 6 NADP+ [cytosol] + Ammonium [cytosol] + 7 Phosphate [cytosol] + 3 Diphosphate [cytosol] + Pyruvate [cytosol] + Spermidine [cytosol] + Succinate [cytosol] + Oxidized thioredoxin [cytosol]. LMPD_242_spmd_c, no gene assigned.
- 2 3-Phospho-D-glycerate + L-Aspartate + 15 ATP + CO2 + D-Erythrose 4-phosphate + 3 L-Glutamate + 10 H2O + 4 NAD+ + 4 Ammonium + 2 Phosphoenolpyruvate + alpha-D-Ribose 5-phosphate -> 11 ADP + 2 2-Oxoglutarate + 4 AMP + Formate + Fumarate + Glycine + Glycolate + 28 H+ + 4 NADH + 17 Phosphate + 4 Diphosphate + Pyruvate + 5,6,7,8-Tetrahydrofolate in the cytosol. LMPD_243_thf_c, no gene assigned.
- 2 3-Phospho-D-glycerate + L-Aspartate + 16 ATP + CO2 + D-Erythrose 4-phosphate + 3 L-Glutamate + 10 H2O + 4 NAD+ + 4 Ammonium + 2 Phosphoenolpyruvate + alpha-D-Ribose 5-phosphate -> 13 ADP + 2 2-Oxoglutarate + 3 AMP + Formate + Fumarate + Glycine + Glycolate + 28 H+ + 4 NADH + 17 Phosphate + 4 Diphosphate + Pyruvate + 5,6,7,8-Tetrahydrofolate in the cytosol. LMPD_244_thf_c, no gene assigned.
- 3-Phospho-D-glycerate + L-Aspartate + 16 ATP + CO2 + D-Erythrose 4-phosphate + 2 L-Glutamate + 9 H2O + 3 NAD+ + NADPH + 4 Ammonium + 2 Phosphoenolpyruvate + alpha-D-Ribose 5-phosphate -> 12 ADP + 2-Oxoglutarate + 4 AMP + Fumarate + Glycolate + 25 H+ + 3 NADH + NADP+ + 17 Phosphate + 4 Diphosphate + Pyruvate + 5,6,7,8-Tetrahydrofolate in the cytosol. LMPD_245_thf_c, no gene assigned.
- 3-Phospho-D-glycerate + L-Aspartate + 17 ATP + CO2 + D-Erythrose 4-phosphate + 2 L-Glutamate + 9 H2O + 3 NAD+ + NADPH + 4 Ammonium + 2 Phosphoenolpyruvate + alpha-D-Ribose 5-phosphate -> 14 ADP + 2-Oxoglutarate + 3 AMP + Fumarate + Glycolate + 25 H+ + 3 NADH + NADP+ + 17 Phosphate + 4 Diphosphate + Pyruvate + 5,6,7,8-Tetrahydrofolate in the cytosol. LMPD_246_thf_c, no gene assigned.
- L-Aspartate + 2 ATP + H2O + H+ + 2 NADPH -> 2 ADP + 2 NADP+ + 2 Phosphate + L-Threonine in the cytosol. LMPD_249_thr-L_c, no gene assigned.
- 3 ATP + D-Erythrose 4-phosphate + NADPH + 2 Ammonium + 2 Phosphoenolpyruvate + alpha-D-Ribose 5-phosphate -> 2 ADP + AMP + CO2 + Glyceraldehyde 3-phosphate + 2 H2O + 4 H+ + NADP+ + 5 Phosphate + Diphosphate + L-Tryptophan in the cytosol. LMPD_250_trp-L_c, no gene assigned.
- ATP + D-Erythrose 4-phosphate + L-Glutamate + NAD+ + NADPH + 2 Phosphoenolpyruvate -> ADP + 2-Oxoglutarate + CO2 + 3 H+ + NADH + NADP+ + 4 Phosphate + L-Tyrosine in the cytosol. LMPD_251_tyr-L_c, no gene assigned.
- L-Aspartate + 4 ATP + Ammonium + Orotate + alpha-D-Ribose 5-phosphate -> 3 ADP + AMP + (S)-Dihydroorotate + H2O + H+ + Phosphate + Diphosphate + UTP in the cytosol. LMPD_253_utp_c, no gene assigned.